A KEGG organism pathway
Organism: Pseudomonas aeruginosa c7447m (Prokaryotes > Bacteria > other Gammaproteobacteria > Pseudomonas)
Genes are placed on KEGG's reference pathway by orthology. The organism may not use every step.

[Reactions]
* L-Tryptophan => L-Formylkynurenine. L-Tryptophan + Oxygen <=> L-Formylkynurenine (R00678, EC 1.13.11.11). Catalysed by tryptophan 2,3-dioxygenase: kynA (M802_2653).
* L-Formylkynurenine => L-Kynurenine. L-Formylkynurenine + H2O <=> Formate + L-Kynurenine (R01959, EC 3.5.1.9). Catalysed by arylformamidase: kynB (M802_2143).
* 3-Hydroxy-L-kynurenine => 3-Hydroxyanthranilate. 3-Hydroxy-L-kynurenine + H2O <=> 3-Hydroxyanthranilate + L-Alanine (R02668, EC 3.7.1.3). Catalysed by kynureninase: kynU (M802_2142).
* 3-Hydroxyanthranilate => Cinnavalininate. 2 3-Hydroxyanthranilate + 4 Oxygen <=> Cinnavalininate + 2 Superoxide + 2 Hydrogen peroxide + 2 H+ (R02670, EC 1.11.1.6). Catalysed by catalase: catB (M802_2213), katA (M802_4366), katB (M802_4763).
* Indole-3-acetaldehyde => Indole-3-acetate. Indole-3-acetaldehyde + NAD+ + H2O <=> Indole-3-acetate + NADH + H+ (R02678, EC 1.2.1.3). Catalysed by aldehyde dehydrogenase (NAD+): M802_5067.
* (Indol-3-yl)acetamide => Indole-3-acetate. (Indol-3-yl)acetamide + H2O <=> Indole-3-acetate + Ammonia (R03096, EC 3.5.1.4). Catalysed by amidase: M802_207, amiE (M802_3484), M802_4293, M802_4482, M802_723.
* L-Formylkynurenine => Formylanthranilate. L-Formylkynurenine + H2O <=> Formylanthranilate + L-Alanine (R03936, EC 3.7.1.3). Catalysed by kynureninase: kynU.
* Formylanthranilate => Anthranilate. Formylanthranilate + H2O <=> Formate + Anthranilate (R00988, EC 3.5.1.9). Catalysed by arylformamidase: kynB.
* L-Kynurenine => Anthranilate. L-Kynurenine + H2O <=> Anthranilate + L-Alanine (R00987, EC 3.7.1.3). Catalysed by kynureninase: kynU.
* 3-Hydroxykynurenamine => 4,8-Dihydroxyquinoline. 3-Hydroxykynurenamine + Oxygen <=> 4,8-Dihydroxyquinoline + Ammonia + Hydrogen peroxide (R04907, EC 1.4.3.4). Catalysed by monoamine oxidase: M802_431.
* 2-Oxoadipate => Glutaryl-CoA. 2-Oxoadipate + CoA + NAD+ <=> Glutaryl-CoA + CO2 + NADH + H+ (R01933, EC 1.2.1.-). Catalysed by dihydrolipoyl dehydrogenase: lpdA (M802_1629), lpdA (M802_2320), lpdA (M802_4996); 2-oxoglutarate dehydrogenase E2 component (dihydrolipoamide succinyltransferase): sucB (M802_1628).
* Glutaryl-CoA => Crotonoyl-CoA. Glutaryl-CoA + Electron-transferring flavoprotein <=> Crotonoyl-CoA + Reduced electron-transferring flavoprotein + CO2 (R02488, EC 1.3.8.6). Catalysed by glutaryl-CoA dehydrogenase: M802_456.
* Crotonoyl-CoA => (S)-3-Hydroxybutanoyl-CoA. (S)-3-Hydroxybutanoyl-CoA <=> Crotonoyl-CoA + H2O (R03026, EC 4.2.1.17). Catalysed by enoyl-CoA hydratase: M802_1671, M802_3712; 3-hydroxyacyl-CoA dehydrogenase / enoyl-CoA hydratase / 3-hydroxybutyryl-CoA epimerase: M802_1782; 3-hydroxyacyl-CoA dehydrogenase / enoyl-CoA hydratase / 3-hydroxybutyryl-CoA epimerase / enoyl-CoA isomerase: fadB (M802_3117).
* (S)-3-Hydroxybutanoyl-CoA => Acetoacetyl-CoA. (S)-3-Hydroxybutanoyl-CoA + NAD+ <=> Acetoacetyl-CoA + NADH + H+ (R01975, EC 1.1.1.35). Catalysed by 3-hydroxyacyl-CoA dehydrogenase / enoyl-CoA hydratase / 3-hydroxybutyryl-CoA epimerase: M802_1782; 3-hydroxyacyl-CoA dehydrogenase / enoyl-CoA hydratase / 3-hydroxybutyryl-CoA epimerase / enoyl-CoA isomerase: fadB.
* Acetoacetyl-CoA => Acetyl-CoA. 2 Acetyl-CoA <=> CoA + Acetoacetyl-CoA (R00238, EC 2.3.1.9). Catalysed by acetyl-CoA C-acetyltransferase: M802_1781, M802_2062, M802_2623, M802_4052, M802_4949.
* 5-Hydroxy-N-formylkynurenine => 5-Hydroxykynurenine. 5-Hydroxy-N-formylkynurenine + H2O <=> 5-Hydroxykynurenine + Formate (R04911, EC 3.5.1.9). Catalysed by arylformamidase: kynB.
* 5-Hydroxykynurenamine => 4,6-Dihydroxyquinoline. 5-Hydroxykynurenamine + H2O + Oxygen <=> 4,6-Dihydroxyquinoline + Ammonia + Hydrogen peroxide + H2O (R04908, EC 1.4.3.4). Catalysed by monoamine oxidase: M802_431.
* Serotonin => 5-Hydroxyindoleacetaldehyde. Serotonin + H2O + Oxygen <=> 5-Hydroxyindoleacetaldehyde + Ammonia + Hydrogen peroxide (R02908, EC 1.4.3.4). Catalysed by monoamine oxidase: M802_431.
* 5-Hydroxyindoleacetaldehyde => 5-Hydroxyindoleacetate. 5-Hydroxyindoleacetaldehyde + NAD+ + H2O <=> 5-Hydroxyindoleacetate + H+ + NADH (R04903, EC 1.2.1.3). Catalysed by aldehyde dehydrogenase (NAD+): M802_5067.
* Tryptamine => Indole-3-acetaldehyde. Tryptamine + H2O + Oxygen <=> Indole-3-acetaldehyde + Ammonia + Hydrogen peroxide (R02173, EC 1.4.3.4). Catalysed by monoamine oxidase: M802_431.

[Compounds on the reference map, across all species]
Acetyl-CoA; L-Tryptophan; Anthranilate; 2-Oxoadipate; L-Kynurenine; Indolepyruvate; Acetoacetyl-CoA; Tryptamine; Indole; Glutaryl-CoA; 3-Hydroxyanthranilate; Indole-3-acetaldehyde; 5-Hydroxy-L-tryptophan; Serotonin; Crotonoyl-CoA; Indole-3-acetate; Indole-3-ethanol; N-Acetylserotonin; 7,8-Dihydroxykynurenate; (S)-3-Hydroxybutanoyl-CoA; 7,8-Dihydro-7,8-dihydroxykynurenate; 4-(2-Aminophenyl)-2,4-dioxobutanoate; Melatonin; 4-Hydroxy-2-quinolinecarboxylic acid; 2-Aminophenol; 2-Aminophenoxazin-3-one; N-Acetylisatin; 2-Aminomuconate; N-Acetylindoxyl; Xanthurenic acid; (Indol-3-yl)acetamide; L-Formylkynurenine; 2,3-Dihydroxyindole; Indole-3-acetaldehyde oxime; 3-Indoleacetonitrile; 3-Hydroxy-L-kynurenine; (Indol-3-yl)glycolaldehyde; gamma-Oxalocrotonate; 2-Formylaminobenzaldehyde; Quinolinate; 2-Aminomuconate semialdehyde; 2-Amino-3-carboxymuconate semialdehyde; 5-Hydroxyindoleacetaldehyde; 5-Hydroxyindoleacetate; 3-Hydroxykynurenamine; 4,8-Dihydroxyquinoline; 5-Hydroxykynurenamine; 4,6-Dihydroxyquinoline; Cinnavalininate; 5-(3'-Carboxy-3'-oxopropenyl)-4,6-dihydroxypicolinate; Formyl-N-acetyl-5-methoxykynurenamine; 6-Hydroxymelatonin; 3-Methylindolepyruvate; 4-(2-Amino-3-hydroxyphenyl)-2,4-dioxobutanoate; 5-Hydroxyindolepyruvate; Formyl-5-hydroxykynurenamine; 5-Hydroxy-N-formylkynurenine; 5-Hydroxykynurenine; 4-(2-Amino-5-hydroxyphenyl)-2,4-dioxobutanoate; Formylanthranilate; 5-(2'-Formylethyl)-4,6-dihydroxypicolinate; 5-(2'-Carboxyethyl)-4,6-dihydroxypicolinate; 5-(3'-Carboxy-3'-oxopropyl)-4,6-dihydroxypicolinate; Indoxyl; 5-Methoxytryptamine; 5-Methoxyindoleacetate; 6-Hydroxykynurenate; 8-Methoxykynurenate; 3-Methoxyanthranilate; 5-Hydroxyindoleacetylglycine; 3-Methyldioxyindole; 2-Formaminobenzoylacetate; Glucobrassicin; N-Methylserotonin; N-Methyltryptamine; Skatole; Picolinic acid; Indolylmethylthiohydroximate; Indolylmethyl-desulfoglucosinolate; S-(Indolylmethylthiohydroximoyl)-L-cysteine; N-Hydroxyl-tryptamine; (R)-(Indol-3-yl)lactate; 2-Oxoindole-3-acetate; Didemethylasterriquinone D

This pathway is Tryptophan metabolism - Pseudomonas aeruginosa c7447m.
KEGG pathway paec00380
Class: Metabolism > Amino acid metabolism

[Related pathways]
* Glycolysis / Gluconeogenesis; Benzoate degradation; Phenylalanine, tyrosine and tryptophan biosynthesis; Aminobenzoate degradation; Nicotinate and nicotinamide metabolism
